Glycerophospholipid metabolism in Erysipelotrichaceae nov ERR1022417 (part 2 of 2)
Subsystem of AGORA2 Erysipelotrichaceae nov ERR1022417, a genome-scale metabolic model of Erysipelotrichaceae nov ERR1022417, version 2.01. It holds 146 reactions and 15 genes.

75. anteisoheptadecanoyl-phosphatidylserine decarboxylase (PSDAI17), EC 4.1.1.65
   proton + Phosphatidylserine (14-methyl-hexadecanoyl, anteiso-C17) -> Carbon dioxide + Phosphatidylethanolamine (14-methyl-hexadecanoyl, anteiso-C17)  (cytosol)

76. isotetradecanoyl-glycerol-3-phosphate O-acyltransferase (G3PATI14), EC 2.3.1.15
   Glycerol 3-phosphate + proton + fa1coa,Iso-C14:0 CoA Isotetradecanoyl-CoA -> 1-isotetradecanoyl-sn-glycerol 3-phosphate (12-methyl-tridecanoyl, iso-C14) + Coenzyme A  (cytosol)
   Genes: ERR1022417.contigs.RAST.CDS.3116 and unknown gene

77. isotetradecanoyl-1-acylglycerol-3-phosphate O-acyltransferase (ACOAAGPATI14), EC 2.3.1.51
   1-isotetradecanoyl-sn-glycerol 3-phosphate (12-methyl-tridecanoyl, iso-C14) + fa1coa,Iso-C14:0 CoA Isotetradecanoyl-CoA -> Coenzyme A + proton + 1,2-diisotetradecanoyl-sn-glycerol 3-phosphate (12-methyl-tridecanoyl, iso-C14)  (cytosol)
   Genes: ERR1022417.contigs.RAST.CDS.252

78. isotetradecanoyl-phosphatidate cytidylyltransferase (DASYNI14), EC 2.7.7.41
   CTP + proton + 1,2-diisotetradecanoyl-sn-glycerol 3-phosphate (12-methyl-tridecanoyl, iso-C14) -> CDP-1,2-diisotetradecanoylglycerol (12-methyl-tridecanoyl, iso-C14) + Diphosphate  (cytosol)
   Genes: ERR1022417.contigs.RAST.CDS.2924

79. isotetradecanoyl-CDPdiacylglycerolsn-glycerol-3-phosphate 3-phosphatidyltransferase (PGSAI14), EC 2.7.8.5
   CDP-1,2-diisotetradecanoylglycerol (12-methyl-tridecanoyl, iso-C14) + Glycerol 3-phosphate -> CMP + proton + Phosphatidylglycerophosphate (12-methyltridecanoyl, iso-C14)  (cytosol)
   Genes: ERR1022417.contigs.RAST.CDS.1051 or ERR1022417.contigs.RAST.CDS.1838

80. isopentadecanoyl-glycerol-3-phosphate O-acyltransferase (G3PATI15), EC 2.3.1.15
   Glycerol 3-phosphate + proton + fa3coa,Iso-C15:0 CoA Isopentadecanoyl-CoA -> 1-isopentadecanoyl-sn-glycerol 3-phosphate (13-methyl-tetradecanoyl, iso-C15) + Coenzyme A  (cytosol)
   Genes: ERR1022417.contigs.RAST.CDS.3116 and unknown gene

81. isopentadecanoyl-1-acylglycerol-3-phosphate O-acyltransferase (ACOAAGPATI15), EC 2.3.1.51
   1-isopentadecanoyl-sn-glycerol 3-phosphate (13-methyl-tetradecanoyl, iso-C15) + fa3coa,Iso-C15:0 CoA Isopentadecanoyl-CoA -> Coenzyme A + proton + 1,2-diisopentadecanoyl-sn-glycerol 3-phosphate (13-methyl-tetradecanoyl, iso-C15)  (cytosol)
   Genes: ERR1022417.contigs.RAST.CDS.252

82. isopentadecanoyl-phosphatidate cytidylyltransferase (DASYNI15), EC 2.7.7.41
   CTP + proton + 1,2-diisopentadecanoyl-sn-glycerol 3-phosphate (13-methyl-tetradecanoyl, iso-C15) -> CDP-1,2-diisopentadecanoylglycerol (13-methyl-tetradecanoyl, iso-C15) + Diphosphate  (cytosol)
   Genes: ERR1022417.contigs.RAST.CDS.2924

83. isopentadecanoyl-CDPdiacylglycerolsn-glycerol-3-phosphate 3-phosphatidyltransferase (PGSAI15), EC 2.7.8.5
   CDP-1,2-diisopentadecanoylglycerol (13-methyl-tetradecanoyl, iso-C15) + Glycerol 3-phosphate -> CMP + proton + Phosphatidylglycerophosphate (13-methyltetradecanoyl, iso-C15)  (cytosol)
   Genes: ERR1022417.contigs.RAST.CDS.1838 or ERR1022417.contigs.RAST.CDS.1051

84. isohexadecanoyl-glycerol-3-phosphate O-acyltransferase (G3PATI16), EC 2.3.1.15
   Glycerol 3-phosphate + proton + fa6coa,Iso-C16:0 CoA Isohexadecanoyl-CoA -> 1-isohexadecanoyl-sn-glycerol 3-phosphate (14-methyl-pentadecanoyl, iso-C16) + Coenzyme A  (cytosol)
   Genes: unknown gene and ERR1022417.contigs.RAST.CDS.3116

85. isohexadecanoyl-1-acylglycerol-3-phosphate O-acyltransferase (ACOAAGPATI16), EC 2.3.1.51
   1-isohexadecanoyl-sn-glycerol 3-phosphate (14-methyl-pentadecanoyl, iso-C16) + fa6coa,Iso-C16:0 CoA Isohexadecanoyl-CoA -> Coenzyme A + proton + 1,2-diisohexadecanoyl-sn-glycerol 3-phosphate (14-methyl-pentadecanoyl, iso-C16)  (cytosol)
   Genes: ERR1022417.contigs.RAST.CDS.252

86. isohexadecanoyl-phosphatidate cytidylyltransferase (DASYNI16), EC 2.7.7.41
   CTP + proton + 1,2-diisohexadecanoyl-sn-glycerol 3-phosphate (14-methyl-pentadecanoyl, iso-C16) -> CDP-1,2-diisohexadecanoylglycerol (14-methyl-pentadecanoyl, iso-C16) + Diphosphate  (cytosol)
   Genes: ERR1022417.contigs.RAST.CDS.2924

87. isohexadecanoyl-CDPdiacylglycerolsn-glycerol-3-phosphate 3-phosphatidyltransferase (PGSAI16), EC 2.7.8.5
   CDP-1,2-diisohexadecanoylglycerol (14-methyl-pentadecanoyl, iso-C16) + Glycerol 3-phosphate -> CMP + proton + Phosphatidylglycerophosphate (14-methylpentadecanoyl, iso-C16)  (cytosol)
   Genes: ERR1022417.contigs.RAST.CDS.1051 or ERR1022417.contigs.RAST.CDS.1838

88. isoheptadecanoyl-glycerol-3-phosphate O-acyltransferase (G3PATI17), EC 2.3.1.15
   Glycerol 3-phosphate + fa11coa, Iso-C17:0 CoA Isoheptadecanoyl-CoA -> 1-isoheptadecanoyl-sn-glycerol 3-phosphate (15-methyl-hexadecanoyl, iso-C17) + Coenzyme A  (cytosol)
   Genes: unknown gene and ERR1022417.contigs.RAST.CDS.3116

89. isoheptadecanoyl-1-acylglycerol-3-phosphate O-acyltransferase (ACOAAGPATI17), EC 2.3.1.51
   1-isoheptadecanoyl-sn-glycerol 3-phosphate (15-methyl-hexadecanoyl, iso-C17) + fa11coa, Iso-C17:0 CoA Isoheptadecanoyl-CoA -> Coenzyme A + 1,2-diisoheptadecanoyl-sn-glycerol 3-phosphate (15-methyl-hexadecanoyl, iso-C17)  (cytosol)
   Genes: ERR1022417.contigs.RAST.CDS.252

90. isoheptadecanoyl-phosphatidate cytidylyltransferase (DASYNI17), EC 2.7.7.41
   CTP + proton + 1,2-diisoheptadecanoyl-sn-glycerol 3-phosphate (15-methyl-hexadecanoyl, iso-C17) -> CDP-1,2-diisoheptadecanoylglycerol (15-methyl-hexadecanoyl, iso-C17) + Diphosphate  (cytosol)
   Genes: ERR1022417.contigs.RAST.CDS.2924

91. isoheptadecanoyl-CDPdiacylglycerolsn-glycerol-3-phosphate 3-phosphatidyltransferase (PGSAI17), EC 2.7.8.5
   CDP-1,2-diisoheptadecanoylglycerol (15-methyl-hexadecanoyl, iso-C17) + Glycerol 3-phosphate -> CMP + proton + Phosphatidylglycerophosphate (15-methyl-hexadecanoyl, iso-C17)  (cytosol)
   Genes: ERR1022417.contigs.RAST.CDS.1838 or ERR1022417.contigs.RAST.CDS.1051

92. isoheptadecanoyl-Phosphatidylglycerophosphate phosphohydrolase (PGPPI17), EC 3.1.3.27
   Water + Phosphatidylglycerophosphate (15-methyl-hexadecanoyl, iso-C17) -> Phosphatidylglycerol (15-methyl-hexadecanoyl, iso-C17) + hydrogenphosphate  (cytosol)

93. isoheptadecanoyl-CDPdiacylglycerol-serine O-phosphatidyltransferase (PSSAI17), EC 2.7.8.8
   CDP-1,2-diisoheptadecanoylglycerol (15-methyl-hexadecanoyl, iso-C17) + L-serine -> CMP + proton + Phosphatidylserine (15-methyl-hexadecanoyl, iso-C17)  (cytosol)

94. isoheptadecanoyl-phosphatidylserine decarboxylase (PSDI17), EC 4.1.1.65
   proton + Phosphatidylserine (15-methyl-hexadecanoyl, iso-C17) -> Carbon dioxide + Phosphatidylethanolamine (15-methyl-hexadecanoyl, iso-C17)  (cytosol)

95. glycerol-3-phosphate cytidylyltransferase (G3PCT), EC 2.7.7.39
   CTP + Glycerol 3-phosphate + proton -> CDPglycerol + Diphosphate  (cytosol)

96. glycerol-3-phosphate dehydrogenase (NADP) (G3PD2), EC 1.1.1.94
   Glycerol 3-phosphate + Nicotinamide adenine dinucleotide phosphate -> Dihydroxyacetone phosphate + proton + Nicotinamide adenine dinucleotide phosphate - reduced  (cytosol)
   Genes: ERR1022417.contigs.RAST.CDS.3036

97. Phosphatidylserine syntase (n-C18:0) (PSSA180), EC 2.7.8.8
   CDP-1,2-dioctadecanoylglycerol + L-serine -> CMP + proton + phosphatidylserine (dioctadecanoyl, n-C18:0)  (cytosol)

98. Phosphatidylserine decarboxylase (n-C18:0) (PSD180), EC 4.1.1.65
   proton + phosphatidylserine (dioctadecanoyl, n-C18:0) -> Carbon dioxide + phosphatidylethanolamine (dioctadecanoyl, n-C18:0)  (cytosol)

99. diacylglycerol kinase (n-C12:0) (DAGK120), EC 2.7.1.107
   1,2-Diacyl-sn-glycerol (didodecanoyl, n-C12:0) + ATP -> ADP + proton + 1,2-didodecanoyl-sn-glycerol 3-phosphate  (cytosol)
   Genes: ERR1022417.contigs.RAST.CDS.3071

100. diacylglycerol kinase (n-C14:0) (DAGK140), EC 2.7.1.107
   1,2-Diacyl-sn-glycerol (ditetradecanoyl, n-C14:0) + ATP -> ADP + proton + 1,2-ditetradecanoyl-sn-glycerol 3-phosphate  (cytosol)
   Genes: ERR1022417.contigs.RAST.CDS.3071

101. diacylglycerol kinase (n-C14:1) (DAGK141), EC 2.7.1.107
   1,2-Diacyl-sn-glycerol (ditetradec-7-enoyl, n-C14:1) + ATP -> ADP + proton + 1,2-ditetradec-7-enoyl-sn-glycerol 3-phosphate  (cytosol)
   Genes: ERR1022417.contigs.RAST.CDS.3071

102. diacylglycerol kinase (n-C16:0) (DAGK160), EC 2.7.1.107
   1,2-Diacyl-sn-glycerol (dihexadecanoyl, n-C16:0) + ATP -> ADP + proton + 1,2-dihexadecanoyl-sn-glycerol 3-phosphate  (cytosol)
   Genes: ERR1022417.contigs.RAST.CDS.3071

103. diacylglycerol kinase (n-C16:1) (DAGK161), EC 2.7.1.107
   1,2-Diacyl-sn-glycerol (dihexadec-9-enoyl, n-C16:1) + ATP -> ADP + proton + 1,2-dihexadec-9-enoyl-sn-glycerol 3-phosphate  (cytosol)
   Genes: ERR1022417.contigs.RAST.CDS.3071

104. diacylglycerol kinase (n-C18:0) (DAGK180), EC 2.7.1.107
   1,2-Diacyl-sn-glycerol (dioctadecanoyl, n-C18:0) + ATP -> ADP + proton + 1,2-dioctadecanoyl-sn-glycerol 3-phosphate  (cytosol)
   Genes: ERR1022417.contigs.RAST.CDS.3071

105. diacylglycerol kinase (n-C18:1) (DAGK181), EC 2.7.1.107
   1,2-Diacyl-sn-glycerol (dioctadec-11-enoyl, n-C18:1) + ATP -> ADP + proton + 1,2-dioctadec-11-enoyl-sn-glycerol 3-phosphate  (cytosol)
   Genes: ERR1022417.contigs.RAST.CDS.3071

106. anteisoheptadecanoyl-Diacylglycerol kinase (IAHDGK), EC 2.7.1.107
   1,2-Dianteisoheptadecanoyl-sn-glycerol + ATP -> ADP + proton + 1,2-dianteisoheptadecanoyl-sn-glycerol 3-phosphate (14-methyl-hexadecanoyl, anteiso-C17)  (cytosol)
   Genes: ERR1022417.contigs.RAST.CDS.3071

107. anteisopentadecanoyl-Diacylglycerol kinase (IAPDGK), EC 2.7.1.107
   1,2-Dianteisopentadecanoyl-sn-glycerol + ATP -> ADP + proton + 1,2-dianteisopentadecanoyl-sn-glycerol 3-phosphate (12-methyl-tetradecanoyl, anteiso-C15)  (cytosol)
   Genes: ERR1022417.contigs.RAST.CDS.3071

108. isoheptadecanoyl-Diacylglycerol kinase (IHDGK), EC 2.7.1.107
   1,2-Diisoheptadecanoyl-sn-glycerol + ATP -> ADP + proton + 1,2-diisoheptadecanoyl-sn-glycerol 3-phosphate (15-methyl-hexadecanoyl, iso-C17)  (cytosol)
   Genes: ERR1022417.contigs.RAST.CDS.3071

109. isohexadecanoyl-Diacylglycerol kinase (IHXDGK), EC 2.7.1.107
   1,2-Diisohexadecanoyl-sn-glycerol + ATP -> ADP + proton + 1,2-diisohexadecanoyl-sn-glycerol 3-phosphate (14-methyl-pentadecanoyl, iso-C16)  (cytosol)
   Genes: ERR1022417.contigs.RAST.CDS.3071

110. isopentadecanoyl-Diacylglycerol kinase (IPDGK), EC 2.7.1.107
   1,2-Diisopentadecanoyl-sn-glycerol + ATP -> ADP + proton + 1,2-diisopentadecanoyl-sn-glycerol 3-phosphate (13-methyl-tetradecanoyl, iso-C15)  (cytosol)
   Genes: ERR1022417.contigs.RAST.CDS.3071

111. isotetradecanoyl-Diacylglycerol kinase (ITDGK), EC 2.7.1.107
   1,2-Diisotetradecanoyl-sn-glycerol + ATP -> ADP + proton + 1,2-diisotetradecanoyl-sn-glycerol 3-phosphate (12-methyl-tridecanoyl, iso-C14)  (cytosol)
   Genes: ERR1022417.contigs.RAST.CDS.3071

112. Lysophospholipase L1 (2-acylglycerophosphoethanolamine, n-C12:0) (LPLIPAL1E120), EC 3.1.1.5
   1-Acyl-sn-glycero-3-phosphoethanolamine (n-C12:0) + Water -> laurate + sn-Glycero-3-phosphoethanolamine + proton  (cytosol)
   Genes: ERR1022417.contigs.RAST.CDS.3142

113. Lysophospholipase L1 (2-acylglycerophosphoethanolamine, n-C14:0) (LPLIPAL1E140), EC 3.1.1.5
   1-Acyl-sn-glycero-3-phosphoethanolamine (n-C14:0) + Water -> sn-Glycero-3-phosphoethanolamine + proton + tetradecanoate (n-C14:0)  (cytosol)
   Genes: ERR1022417.contigs.RAST.CDS.3142

114. Lysophospholipase L1 (2-acylglycerophosphoethanolamine, n-C14:1) (LPLIPAL1E141), EC 3.1.1.5
   1-Acyl-sn-glycero-3-phosphoethanolamine (n-C14:1) + Water -> sn-Glycero-3-phosphoethanolamine + proton + tetradecenoate (n-C14:1)  (cytosol)
   Genes: ERR1022417.contigs.RAST.CDS.3142

115. Lysophospholipase L1 (2-acylglycerophosphoethanolamine, n-C16:0) (LPLIPAL1E160), EC 3.1.1.5
   1-Acyl-sn-glycero-3-phosphoethanolamine (n-C16:0) + Water -> sn-Glycero-3-phosphoethanolamine + proton + Hexadecanoate (n-C16:0)  (cytosol)
   Genes: ERR1022417.contigs.RAST.CDS.3142

116. Lysophospholipase L1 (2-acylglycerophosphoethanolamine, n-C16:1) (LPLIPAL1E161), EC 3.1.1.5
   1-Acyl-sn-glycero-3-phosphoethanolamine (n-C16:1) + Water -> sn-Glycero-3-phosphoethanolamine + proton + Hexadecenoate (n-C16:1)  (cytosol)
   Genes: ERR1022417.contigs.RAST.CDS.3142

117. Lysophospholipase L1 (2-acylglycerophosphoethanolamine, n-C18:0) (LPLIPAL1E180), EC 3.1.1.5
   1-Acyl-sn-glycero-3-phosphoethanolamine (n-C18:0) + Water -> sn-Glycero-3-phosphoethanolamine + proton + octadecanoate (n-C18:0)  (cytosol)
   Genes: ERR1022417.contigs.RAST.CDS.3142

118. Lysophospholipase L1 (2-acylglycerophosphoethanolamine, n-C18:1) (LPLIPAL1E181), EC 3.1.1.5
   1-Acyl-sn-glycero-3-phosphoethanolamine (n-C18:1) + Water -> sn-Glycero-3-phosphoethanolamine + proton + octadecenoate (n-C18:1)  (cytosol)
   Genes: ERR1022417.contigs.RAST.CDS.3142

119. Lysophospholipase L1 (2-acylglycerophosphoglycerol, n-C12:0) (LPLIPAL1G120), EC 3.1.1.5
   1-Acyl-sn-glycero-3-phosphoglycerol (n-C12:0) + Water -> laurate + Glycerophosphoglycerol + proton  (cytosol)
   Genes: ERR1022417.contigs.RAST.CDS.3142

120. Lysophospholipase L1 (2-acylglycerophosphoglycerol, n-C14:0) (LPLIPAL1G140), EC 3.1.1.5
   1-Acyl-sn-glycero-3-phosphoglycerol (n-C14:0) + Water -> Glycerophosphoglycerol + proton + tetradecanoate (n-C14:0)  (cytosol)
   Genes: ERR1022417.contigs.RAST.CDS.3142

121. Lysophospholipase L1 (2-acylglycerophosphoglycerol, n-C14:1) (LPLIPAL1G141), EC 3.1.1.5
   1-Acyl-sn-glycero-3-phosphoglycerol (n-C14:1) + Water -> Glycerophosphoglycerol + proton + tetradecenoate (n-C14:1)  (cytosol)
   Genes: ERR1022417.contigs.RAST.CDS.3142

122. Lysophospholipase L1 (2-acylglycerophosphoglycerol, n-C16:0) (LPLIPAL1G160), EC 3.1.1.5
   1-Acyl-sn-glycero-3-phosphoglycerol (n-C16:0) + Water -> Glycerophosphoglycerol + proton + Hexadecanoate (n-C16:0)  (cytosol)
   Genes: ERR1022417.contigs.RAST.CDS.3142

123. Lysophospholipase L1 (2-acylglycerophosphoglycerol, n-C16:1) (LPLIPAL1G161), EC 3.1.1.5
   1-Acyl-sn-glycero-3-phosphoglycerol (n-C16:1) + Water -> Glycerophosphoglycerol + proton + Hexadecenoate (n-C16:1)  (cytosol)
   Genes: ERR1022417.contigs.RAST.CDS.3142

124. Lysophospholipase L1 (2-acylglycerophosphoglycerol, n-C18:0) (LPLIPAL1G180), EC 3.1.1.5
   1-Acyl-sn-glycero-3-phosphoglycerol (n-C18:0) + Water -> Glycerophosphoglycerol + proton + octadecanoate (n-C18:0)  (cytosol)
   Genes: ERR1022417.contigs.RAST.CDS.3142

125. Lysophospholipase L1 (2-acylglycerophosphoglycerol, n-C18:1) (LPLIPAL1G181), EC 3.1.1.5
   1-Acyl-sn-glycero-3-phosphoglycerol (n-C18:1) + Water -> Glycerophosphoglycerol + proton + octadecenoate (n-C18:1)  (cytosol)
   Genes: ERR1022417.contigs.RAST.CDS.3142

126. Lysophospholipase L2 (2-acylglycerophosphotidate, n-C12:0) (LPLIPAL2A120), EC 3.1.1.5
   2-dodecanoyl-sn-glycerol 3-phosphate + Water -> laurate + Glycerol 3-phosphate + 2 proton  (cytosol)
   Genes: ERR1022417.contigs.RAST.CDS.3142

127. Lysophospholipase L2 (2-acylglycerophosphotidate, n-C14:0) (LPLIPAL2A140), EC 3.1.1.5
   2-tetradecanoyl-sn-glycerol 3-phosphate + Water -> Glycerol 3-phosphate + 2 proton + tetradecanoate (n-C14:0)  (cytosol)
   Genes: ERR1022417.contigs.RAST.CDS.3142

128. Lysophospholipase L2 (2-acylglycerophosphotidate, n-C14:1) (LPLIPAL2A141), EC 3.1.1.5
   2-tetradec-7-enoyl-sn-glycerol 3-phosphate + Water -> Glycerol 3-phosphate + 2 proton + tetradecenoate (n-C14:1)  (cytosol)
   Genes: ERR1022417.contigs.RAST.CDS.3142

129. Lysophospholipase L2 (2-acylglycerophosphotidate, n-C16:0) (LPLIPAL2A160), EC 3.1.1.5
   2-hexadecanoyl-sn-glycerol 3-phosphate + Water -> Glycerol 3-phosphate + 2 proton + Hexadecanoate (n-C16:0)  (cytosol)
   Genes: ERR1022417.contigs.RAST.CDS.3142

130. Lysophospholipase L2 (2-acylglycerophosphotidate, n-C16:1) (LPLIPAL2A161), EC 3.1.1.5
   2-hexadec-9-enoyl-sn-glycerol 3-phosphate + Water -> Glycerol 3-phosphate + 2 proton + Hexadecenoate (n-C16:1)  (cytosol)
   Genes: ERR1022417.contigs.RAST.CDS.3142

131. Lysophospholipase L2 (2-acylglycerophosphotidate, n-C18:0) (LPLIPAL2A180), EC 3.1.1.5
   2-octadecanoyl-sn-glycerol 3-phosphate + Water -> Glycerol 3-phosphate + 2 proton + octadecanoate (n-C18:0)  (cytosol)
   Genes: ERR1022417.contigs.RAST.CDS.3142

132. Lysophospholipase L2 (2-acylglycerophosphotidate, n-C18:1) (LPLIPAL2A181), EC 3.1.1.5
   2-octadec-11-enoyl-sn-glycerol 3-phosphate + Water -> Glycerol 3-phosphate + 2 proton + octadecenoate (n-C18:1)  (cytosol)
   Genes: ERR1022417.contigs.RAST.CDS.3142

133. Lysophospholipase L2 (2-acylglycerophosphoethanolamine, n-C12:0) (LPLIPAL2E120), EC 3.1.1.5
   2-Acyl-sn-glycero-3-phosphoethanolamine (n-C12:0) + Water -> laurate + sn-Glycero-3-phosphoethanolamine + proton  (cytosol)
   Genes: ERR1022417.contigs.RAST.CDS.3142

134. Lysophospholipase L2 (2-acylglycerophosphoethanolamine, n-C14:0) (LPLIPAL2E140), EC 3.1.1.5
   2-Acyl-sn-glycero-3-phosphoethanolamine (n-C14:0) + Water -> sn-Glycero-3-phosphoethanolamine + proton + tetradecanoate (n-C14:0)  (cytosol)
   Genes: ERR1022417.contigs.RAST.CDS.3142

135. Lysophospholipase L2 (2-acylglycerophosphoethanolamine, n-C14:1) (LPLIPAL2E141), EC 3.1.1.5
   2-Acyl-sn-glycero-3-phosphoethanolamine (n-C14:1) + Water -> sn-Glycero-3-phosphoethanolamine + proton + tetradecenoate (n-C14:1)  (cytosol)
   Genes: ERR1022417.contigs.RAST.CDS.3142

136. Lysophospholipase L2 (2-acylglycerophosphoethanolamine, n-C16:0) (LPLIPAL2E160), EC 3.1.1.5
   2-Acyl-sn-glycero-3-phosphoethanolamine (n-C16:0) + Water -> sn-Glycero-3-phosphoethanolamine + proton + Hexadecanoate (n-C16:0)  (cytosol)
   Genes: ERR1022417.contigs.RAST.CDS.3142

137. Lysophospholipase L2 (2-acylglycerophosphoethanolamine, n-C16:1) (LPLIPAL2E161), EC 3.1.1.5
   2-Acyl-sn-glycero-3-phosphoethanolamine (n-C16:1) + Water -> sn-Glycero-3-phosphoethanolamine + proton + Hexadecenoate (n-C16:1)  (cytosol)
   Genes: ERR1022417.contigs.RAST.CDS.3142

138. Lysophospholipase L2 (2-acylglycerophosphoethanolamine, n-C18:0) (LPLIPAL2E180), EC 3.1.1.5
   2-Acyl-sn-glycero-3-phosphoethanolamine (n-C18:0) + Water -> sn-Glycero-3-phosphoethanolamine + proton + octadecanoate (n-C18:0)  (cytosol)
   Genes: ERR1022417.contigs.RAST.CDS.3142

139. Lysophospholipase L2 (2-acylglycerophosphoethanolamine, n-C18:1) (LPLIPAL2E181), EC 3.1.1.5
   2-Acyl-sn-glycero-3-phosphoethanolamine (n-C18:1) + Water -> sn-Glycero-3-phosphoethanolamine + proton + octadecenoate (n-C18:1)  (cytosol)
   Genes: ERR1022417.contigs.RAST.CDS.3142

140. Lysophospholipase L2 (2-acylglycerophosphoglycerol, n-C12:0) (LPLIPAL2G120), EC 3.1.1.5
   2-Acyl-sn-glycero-3-phosphoglycerol (n-C12:0) + Water -> laurate + Glycerophosphoglycerol + proton  (cytosol)
   Genes: ERR1022417.contigs.RAST.CDS.3142

141. Lysophospholipase L2 (2-acylglycerophosphoglycerol, n-C14:0) (LPLIPAL2G140), EC 3.1.1.5
   2-Acyl-sn-glycero-3-phosphoglycerol (n-C14:0) + Water -> Glycerophosphoglycerol + proton + tetradecanoate (n-C14:0)  (cytosol)
   Genes: ERR1022417.contigs.RAST.CDS.3142

142. Lysophospholipase L2 (2-acylglycerophosphoglycerol, n-C14:1) (LPLIPAL2G141), EC 3.1.1.5
   2-Acyl-sn-glycero-3-phosphoglycerol (n-C14:1) + Water -> Glycerophosphoglycerol + proton + tetradecenoate (n-C14:1)  (cytosol)
   Genes: ERR1022417.contigs.RAST.CDS.3142

143. Lysophospholipase L2 (2-acylglycerophosphoglycerol, n-C16:0) (LPLIPAL2G160), EC 3.1.1.5
   2-Acyl-sn-glycero-3-phosphoglycerol (n-C16:0) + Water -> Glycerophosphoglycerol + proton + Hexadecanoate (n-C16:0)  (cytosol)
   Genes: ERR1022417.contigs.RAST.CDS.3142

144. Lysophospholipase L2 (2-acylglycerophosphoglycerol, n-C16:1) (LPLIPAL2G161), EC 3.1.1.5
   2-Acyl-sn-glycero-3-phosphoglycerol (n-C16:1) + Water -> Glycerophosphoglycerol + proton + Hexadecenoate (n-C16:1)  (cytosol)
   Genes: ERR1022417.contigs.RAST.CDS.3142

145. Lysophospholipase L2 (2-acylglycerophosphoglycerol, n-C18:0) (LPLIPAL2G180), EC 3.1.1.5
   2-Acyl-sn-glycero-3-phosphoglycerol (n-C18:0) + Water -> Glycerophosphoglycerol + proton + octadecanoate (n-C18:0)  (cytosol)
   Genes: ERR1022417.contigs.RAST.CDS.3142

146. Lysophospholipase L2 (2-acylglycerophosphoglycerol, n-C18:1) (LPLIPAL2G181), EC 3.1.1.5
   2-Acyl-sn-glycero-3-phosphoglycerol (n-C18:1) + Water -> Glycerophosphoglycerol + proton + octadecenoate (n-C18:1)  (cytosol)
   Genes: ERR1022417.contigs.RAST.CDS.3142